A KEGG organism pathway
Organism: Nitratidesulfovibrio vulgaris RCH1 (Prokaryotes > Bacteria > Thermodesulfobacteriota > Nitratidesulfovibrio)
Derived from the reference map by orthology, which does not show that the pathway is active here.

Reactions:
  L-Leucine <=> 4-Methyl-2-oxopentanoate. L-Leucine + 2-Oxoglutarate <=> 4-Methyl-2-oxopentanoate + L-Glutamate (R01090, EC 2.6.1.42). Catalysed by branched-chain amino acid aminotransferase: Deval_2954, Deval_2815.
  Enzyme N6-(dihydrolipoyl)lysine => Enzyme N6-(lipoyl)lysine. Enzyme N6-(dihydrolipoyl)lysine + NAD+ <=> Enzyme N6-(lipoyl)lysine + NADH + H+ (R07618, EC 1.8.1.4). Catalysed by dihydrolipoyl dehydrogenase: Deval_1864.
  L-Valine <=> 3-Methyl-2-oxobutanoic acid. L-Valine + 2-Oxoglutarate <=> 3-Methyl-2-oxobutanoic acid + L-Glutamate (R01214, EC 2.6.1.42). Catalysed by branched-chain amino acid aminotransferase: Deval_2954, Deval_2815.
  L-Isoleucine <=> (S)-3-Methyl-2-oxopentanoic acid. L-Isoleucine + 2-Oxoglutarate <=> (S)-3-Methyl-2-oxopentanoic acid + L-Glutamate (R02199, EC 2.6.1.42). Catalysed by branched-chain amino acid aminotransferase: Deval_2954, Deval_2815.

This pathway is Valine, leucine and isoleucine degradation - Nitratidesulfovibrio vulgaris RCH1.
KEGG pathway dvg00280
Class: Metabolism > Amino acid metabolism
